ecModel (SysBioChalmers/EnzymeConstrained_humanModels): Transport (part 7 of 100)
Organism: Homo sapiens
21240 reactions and 2308 genes.
The model file names no subsystems; reactions are grouped by the subsystem or pathway that their identifiers have in BiGG, VMH, KEGG or MetaCyc, so a group may be only a fragment of its pathway.

- 0.00224014 prot_P50226 [extracellular] + pmet_HMR_8535 [cytosol] => PAP [cytosol] + tyramine-O-sulfate [cytosol]. (No2), encoded by SULT1A2.
- 0.00224014 prot_P0DMM9 [extracellular] + pmet_HMR_8535 [cytosol] => PAP [cytosol] + tyramine-O-sulfate [cytosol]. (No3), encoded by SULT1A3.
- pmet_HMR_3206 [mitochondria] + 1.87688e-05 prot_P55084 [extracellular] => acetyl-CoA [mitochondria] + propanoyl-CoA [mitochondria]. (No1), encoded by HADHB.
- pmet_HMR_3206 [mitochondria] + 1.87688e-05 prot_P42765 [extracellular] => acetyl-CoA [mitochondria] + propanoyl-CoA [mitochondria]. (No2), encoded by ACAA2.
- pmet_HMR_3208 [mitochondria] + 0.000138889 prot_P05166 [extracellular] => ADP [mitochondria] + methylmalonyl-CoA [mitochondria] + Pi [mitochondria]. (No1), encoded by PCCB.
- pmet_HMR_3208 [mitochondria] + 0.000138889 prot_P05165 [extracellular] => ADP [mitochondria] + methylmalonyl-CoA [mitochondria] + Pi [mitochondria]. (No2), encoded by PCCA.
- 1.52877e-07 prot_Q99714 [extracellular] + pmet_HMR_3757 [mitochondria] => 2-methyl-3-oxopropanoate [mitochondria] + H+ [mitochondria] + NADH [mitochondria]. (No1), encoded by HSD17B10.
- pmet_HMR_3757 [mitochondria] + 1.83959e-05 prot_P31937 [extracellular] => 2-methyl-3-oxopropanoate [mitochondria] + H+ [mitochondria] + NADH [mitochondria]. (No2), encoded by HIBADH.
- 1.52877e-07 prot_Q16836 [extracellular] + pmet_HMR_3757 [mitochondria] => 2-methyl-3-oxopropanoate [mitochondria] + H+ [mitochondria] + NADH [mitochondria]. (No3), encoded by HADH.
- 7.93651e-05 prot_P51648 [extracellular] + pmet_HMR_4797 [cytosol] => H+ [cytosol] + methylmalonate [cytosol] + NADH [cytosol]. (No1), encoded by ALDH3A2.
- 7.93651e-05 prot_P05091 [extracellular] + pmet_HMR_4797 [cytosol] => H+ [cytosol] + methylmalonate [cytosol] + NADH [cytosol]. (No2), encoded by ALDH2.
- 7.93651e-05 prot_P30837 [extracellular] + pmet_HMR_4797 [cytosol] => H+ [cytosol] + methylmalonate [cytosol] + NADH [cytosol]. (No3), encoded by ALDH1B1.
- 7.93651e-05 prot_P49189 [extracellular] + pmet_HMR_4797 [cytosol] => H+ [cytosol] + methylmalonate [cytosol] + NADH [cytosol]. (No4), encoded by ALDH9A1.
- 7.93651e-05 prot_P49419 [extracellular] + pmet_HMR_4797 [cytosol] => H+ [cytosol] + methylmalonate [cytosol] + NADH [cytosol]. (No5), encoded by ALDH7A1.
- pmet_HMR_6419 [mitochondria] + 2.95508e-05 prot_P21953 [extracellular] => CO2 [mitochondria] + S-(2-methylbutanoyl)-dihydrolipoamide [mitochondria]. (No1), encoded by BCKDHB.
- pmet_HMR_6419 [mitochondria] + 2.95508e-05 prot_P12694 [extracellular] => CO2 [mitochondria] + S-(2-methylbutanoyl)-dihydrolipoamide [mitochondria]. (No2), encoded by BCKDHA.
- 2.95508e-05 prot_P21953 [extracellular] + pmet_HMR_6421 [mitochondria] => CO2 [mitochondria] + S-(3-methylbutanoyl)-dihydrolipoamide [mitochondria]. (No1), encoded by BCKDHB.
- 2.95508e-05 prot_P12694 [extracellular] + pmet_HMR_6421 [mitochondria] => CO2 [mitochondria] + S-(3-methylbutanoyl)-dihydrolipoamide [mitochondria]. (No2), encoded by BCKDHA.
- pmet_HMR_6924 [cytosol] + 6.61376e-11 prot_Q9BYJ1 [extracellular] => beta-hydroxy-beta-methylbutyrate [cytosol] + CO2 [cytosol]. (No1), encoded by ALOXE3.
- pmet_HMR_6924 [cytosol] + 2.12044e-05 prot_O75342 [extracellular] => beta-hydroxy-beta-methylbutyrate [cytosol] + CO2 [cytosol]. (No2), encoded by ALOX12B.
- pmet_HMR_6924 [cytosol] + 2.12044e-05 prot_Q6ZQW0 [extracellular] => beta-hydroxy-beta-methylbutyrate [cytosol] + CO2 [cytosol]. (No3), encoded by IDO2.
- pmet_HMR_4214 [cytosol] + 9.57854e-05 prot_P14902 [extracellular] => L-formylkynurenine [cytosol]. (No1), encoded by IDO1.
- pmet_HMR_4214 [cytosol] + 7.84683e-06 prot_P48775 [extracellular] => L-formylkynurenine [cytosol]. (No2), encoded by TDO2.
- 2.12044e-05 prot_Q6ZQW0 [extracellular] + pmet_HMR_4214 [cytosol] => L-formylkynurenine [cytosol]. (No3), encoded by IDO2.
- 6.31313e-07 prot_Q8N5Z0 [extracellular] + pmet_HMR_4222 [cytosol] => AKG [cytosol] + kynurenine [cytosol]. (No1), encoded by AADAT.
- 2.24739e-07 prot_Q6YP21 [extracellular] + pmet_HMR_4222 [cytosol] => AKG [cytosol] + kynurenine [cytosol]. (No2), encoded by KYAT3.
- 6.31313e-07 prot_Q16773 [extracellular] + pmet_HMR_4222 [cytosol] => AKG [cytosol] + kynurenine [cytosol]. (No3), encoded by KYAT1.
- 6.31313e-07 prot_Q8N5Z0 [extracellular] + pmet_HMR_4244 [cytosol] => 4-(2-amino-3-hydroxyphenyl)-2,4-dioxobutanoate [cytosol] + glutamate [cytosol]. (No1), encoded by AADAT.
- 2.24739e-07 prot_Q6YP21 [extracellular] + pmet_HMR_4244 [cytosol] => 4-(2-amino-3-hydroxyphenyl)-2,4-dioxobutanoate [cytosol] + glutamate [cytosol]. (No2), encoded by KYAT3.
- 6.31313e-07 prot_Q16773 [extracellular] + pmet_HMR_4244 [cytosol] => 4-(2-amino-3-hydroxyphenyl)-2,4-dioxobutanoate [cytosol] + glutamate [cytosol]. (No3), encoded by KYAT1.
- 6.31313e-07 prot_Q8N5Z0 [extracellular] + pmet_HMR_4246 [cytosol] => glutamate [cytosol] + H2O [cytosol] + xanthurenate [cytosol]. (No1), encoded by AADAT.
- 2.24739e-07 prot_Q6YP21 [extracellular] + pmet_HMR_4246 [cytosol] => glutamate [cytosol] + H2O [cytosol] + xanthurenate [cytosol]. (No2), encoded by KYAT3.
- 6.31313e-07 prot_Q16773 [extracellular] + pmet_HMR_4246 [cytosol] => glutamate [cytosol] + H2O [cytosol] + xanthurenate [cytosol]. (No3), encoded by KYAT1.
- 6.94444e-05 prot_P19801 [extracellular] + pmet_HMR_6713 [cytosol] => H2O2 [cytosol] + indole-3-acetaldehyde [cytosol] + NH3 [cytosol]. (No1), encoded by AOC1.
- 7.93651e-05 prot_P27338 [extracellular] + pmet_HMR_6713 [cytosol] => H2O2 [cytosol] + indole-3-acetaldehyde [cytosol] + NH3 [cytosol]. (No2), encoded by MAOB.
- 7.93651e-05 prot_P21397 [extracellular] + pmet_HMR_6713 [cytosol] => H2O2 [cytosol] + indole-3-acetaldehyde [cytosol] + NH3 [cytosol]. (No3), encoded by MAOA.
- 2.45821e-05 prot_P51648 [extracellular] + pmet_HMR_6714 [cytosol] => H+ [cytosol] + indoleacetate [cytosol] + NADH [cytosol]. (No1), encoded by ALDH3A2.
- 2.45821e-05 prot_P05091 [extracellular] + pmet_HMR_6714 [cytosol] => H+ [cytosol] + indoleacetate [cytosol] + NADH [cytosol]. (No2), encoded by ALDH2.
- 2.45821e-05 prot_P30837 [extracellular] + pmet_HMR_6714 [cytosol] => H+ [cytosol] + indoleacetate [cytosol] + NADH [cytosol]. (No3), encoded by ALDH1B1.
- 2.45821e-05 prot_P49189 [extracellular] + pmet_HMR_6714 [cytosol] => H+ [cytosol] + indoleacetate [cytosol] + NADH [cytosol]. (No4), encoded by ALDH9A1.
- 2.45821e-05 prot_P49419 [extracellular] + pmet_HMR_6714 [cytosol] => H+ [cytosol] + indoleacetate [cytosol] + NADH [cytosol]. (No5), encoded by ALDH7A1.
- pmet_HMR_6715 [cytosol] + 0.000280584 prot_P21964 [extracellular] => methyl-indole-3-acetate [cytosol] + SAH [cytosol]. (No1), encoded by COMT.
- pmet_HMR_6715 [cytosol] + 0.000280584 prot_Q8WZ04 [extracellular] => methyl-indole-3-acetate [cytosol] + SAH [cytosol]. (No2), encoded by LRRC51.
- 9.57854e-05 prot_P14902 [extracellular] + pmet_HMR_6716 [cytosol] => 5-hydroxy-N-formylkynurenine [cytosol]. (No1), encoded by IDO1.
- 2.12044e-05 prot_Q6ZQW0 [extracellular] + pmet_HMR_6716 [cytosol] => 5-hydroxy-N-formylkynurenine [cytosol]. (No2), encoded by IDO2.
- 5.14403e-05 prot_P27338 [extracellular] + pmet_HMR_6719 [cytosol] => 4,6-dihydroxyquinoline [cytosol] + H2O2 [cytosol] + NH3 [cytosol]. (No1), encoded by MAOB.
- 5.14403e-05 prot_P21397 [extracellular] + pmet_HMR_6719 [cytosol] => 4,6-dihydroxyquinoline [cytosol] + H2O2 [cytosol] + NH3 [cytosol]. (No2), encoded by MAOA.
- 8.62664e-07 prot_P17174 [extracellular] + pmet_HMR_6725 [cytosol] => glutamate [cytosol] + phenylpyruvate [cytosol]. (No1), encoded by GOT1.
- 6.31313e-07 prot_P00505 [extracellular] + pmet_HMR_6725 [cytosol] => glutamate [cytosol] + phenylpyruvate [cytosol]. (No2), encoded by GOT2.
- 3.34672e-06 prot_P17735 [extracellular] + pmet_HMR_6725 [cytosol] => glutamate [cytosol] + phenylpyruvate [cytosol]. (No3), encoded by TAT.
- 0.000280584 prot_P21964 [extracellular] + pmet_HMR_6730 [cytosol] => 3-O-methyldopa [cytosol] + SAH [cytosol]. (No1), encoded by COMT.
- 0.000280584 prot_Q8WZ04 [extracellular] + pmet_HMR_6730 [cytosol] => 3-O-methyldopa [cytosol] + SAH [cytosol]. (No2), encoded by LRRC51.
- 0.000280584 prot_P21964 [extracellular] + pmet_HMR_6736 [cytosol] => N-methylsalsolinol [cytosol] + SAH [cytosol]. (No1), encoded by COMT.
- 0.000280584 prot_Q8WZ04 [extracellular] + pmet_HMR_6736 [cytosol] => N-methylsalsolinol [cytosol] + SAH [cytosol]. (No2), encoded by LRRC51.
- 5.14403e-05 prot_P27338 [extracellular] + pmet_HMR_6745 [cytosol] => 3,4-dihydroxymandelaldehyde [cytosol] + H2O2 [cytosol] + methylamine [cytosol]. (No1), encoded by MAOB.
- 5.14403e-05 prot_P21397 [extracellular] + pmet_HMR_6745 [cytosol] => 3,4-dihydroxymandelaldehyde [cytosol] + H2O2 [cytosol] + methylamine [cytosol]. (No2), encoded by MAOA.
- 0.000280584 prot_P21964 [extracellular] + pmet_HMR_6746 [cytosol] => L-metanephrine [cytosol] + SAH [cytosol]. (No1), encoded by COMT.
- 0.000280584 prot_Q8WZ04 [extracellular] + pmet_HMR_6746 [cytosol] => L-metanephrine [cytosol] + SAH [cytosol]. (No2), encoded by LRRC51.
- 5.14403e-05 prot_P27338 [extracellular] + pmet_HMR_6747 [cytosol] => 3-methoxy-4-hydroxyphenylglycolaldehyde [cytosol] + H2O2 [cytosol] + methylamine [cytosol]. (No1), encoded by MAOB.
- 5.14403e-05 prot_P21397 [extracellular] + pmet_HMR_6747 [cytosol] => 3-methoxy-4-hydroxyphenylglycolaldehyde [cytosol] + H2O2 [cytosol] + methylamine [cytosol]. (No2), encoded by MAOA.
- 6.13196e-06 prot_P43353 [extracellular] + pmet_HMR_6748 [cytosol] => H+ [cytosol] + NADH [cytosol] + vanillylmandelate [cytosol]. (No1), encoded by ALDH3B1.
- 6.13196e-06 prot_P30838 [extracellular] + pmet_HMR_6748 [cytosol] => H+ [cytosol] + NADH [cytosol] + vanillylmandelate [cytosol]. (No2), encoded by ALDH3A1.
- 6.13196e-06 prot_P48448 [extracellular] + pmet_HMR_6748 [cytosol] => H+ [cytosol] + NADH [cytosol] + vanillylmandelate [cytosol]. (No3), encoded by ALDH3B2.
- 6.13196e-06 prot_P47895 [extracellular] + pmet_HMR_6748 [cytosol] => H+ [cytosol] + NADH [cytosol] + vanillylmandelate [cytosol]. (No4), encoded by ALDH1A3.
- 7.15922e-06 prot_P43353 [extracellular] + pmet_HMR_6749 [cytosol] => H+ [cytosol] + NADPH [cytosol] + vanillylmandelate [cytosol]. (No1), encoded by ALDH3B1.
- 7.15922e-06 prot_P30838 [extracellular] + pmet_HMR_6749 [cytosol] => H+ [cytosol] + NADPH [cytosol] + vanillylmandelate [cytosol]. (No2), encoded by ALDH3A1.
- 7.15922e-06 prot_P48448 [extracellular] + pmet_HMR_6749 [cytosol] => H+ [cytosol] + NADPH [cytosol] + vanillylmandelate [cytosol]. (No3), encoded by ALDH3B2.
- 7.15922e-06 prot_P47895 [extracellular] + pmet_HMR_6749 [cytosol] => H+ [cytosol] + NADPH [cytosol] + vanillylmandelate [cytosol]. (No4), encoded by ALDH1A3.
- 0.000280584 prot_P21964 [extracellular] + pmet_HMR_6750 [cytosol] => normetanephrine [cytosol] + SAH [cytosol]. (No1), encoded by COMT.
- 0.000280584 prot_Q8WZ04 [extracellular] + pmet_HMR_6750 [cytosol] => normetanephrine [cytosol] + SAH [cytosol]. (No2), encoded by LRRC51.
- 5.14403e-05 prot_P27338 [extracellular] + pmet_HMR_6751 [cytosol] => 3-methoxy-4-hydroxyphenylglycolaldehyde [cytosol] + H2O2 [cytosol] + NH3 [cytosol]. (No1), encoded by MAOB.
- 5.14403e-05 prot_P21397 [extracellular] + pmet_HMR_6751 [cytosol] => 3-methoxy-4-hydroxyphenylglycolaldehyde [cytosol] + H2O2 [cytosol] + NH3 [cytosol]. (No2), encoded by MAOA.
- 5.14403e-05 prot_P27338 [extracellular] + pmet_HMR_6752 [cytosol] => 3,4-dihydroxymandelaldehyde [cytosol] + H2O2 [cytosol] + NH3 [cytosol]. (No1), encoded by MAOB.
- 5.14403e-05 prot_P21397 [extracellular] + pmet_HMR_6752 [cytosol] => 3,4-dihydroxymandelaldehyde [cytosol] + H2O2 [cytosol] + NH3 [cytosol]. (No2), encoded by MAOA.
- 6.13196e-06 prot_P43353 [extracellular] + pmet_HMR_6753 [cytosol] => 3,4-dihydroxymandelate [cytosol] + H+ [cytosol] + NADH [cytosol]. (No1), encoded by ALDH3B1.
- 6.13196e-06 prot_P30838 [extracellular] + pmet_HMR_6753 [cytosol] => 3,4-dihydroxymandelate [cytosol] + H+ [cytosol] + NADH [cytosol]. (No2), encoded by ALDH3A1.
- 6.13196e-06 prot_P48448 [extracellular] + pmet_HMR_6753 [cytosol] => 3,4-dihydroxymandelate [cytosol] + H+ [cytosol] + NADH [cytosol]. (No3), encoded by ALDH3B2.
- 6.13196e-06 prot_P47895 [extracellular] + pmet_HMR_6753 [cytosol] => 3,4-dihydroxymandelate [cytosol] + H+ [cytosol] + NADH [cytosol]. (No4), encoded by ALDH1A3.
- 7.15922e-06 prot_P43353 [extracellular] + pmet_HMR_6754 [cytosol] => 3,4-dihydroxymandelate [cytosol] + H+ [cytosol] + NADPH [cytosol]. (No1), encoded by ALDH3B1.
- 7.15922e-06 prot_P30838 [extracellular] + pmet_HMR_6754 [cytosol] => 3,4-dihydroxymandelate [cytosol] + H+ [cytosol] + NADPH [cytosol]. (No2), encoded by ALDH3A1.
- 7.15922e-06 prot_P48448 [extracellular] + pmet_HMR_6754 [cytosol] => 3,4-dihydroxymandelate [cytosol] + H+ [cytosol] + NADPH [cytosol]. (No3), encoded by ALDH3B2.
- 7.15922e-06 prot_P47895 [extracellular] + pmet_HMR_6754 [cytosol] => 3,4-dihydroxymandelate [cytosol] + H+ [cytosol] + NADPH [cytosol]. (No4), encoded by ALDH1A3.
- 0.000280584 prot_P21964 [extracellular] + pmet_HMR_6755 [cytosol] => SAH [cytosol] + vanillylmandelate [cytosol]. (No1), encoded by COMT.
- 0.000280584 prot_Q8WZ04 [extracellular] + pmet_HMR_6755 [cytosol] => SAH [cytosol] + vanillylmandelate [cytosol]. (No2), encoded by LRRC51.
- 0.00649773 prot_Q8IWW8 [extracellular] + pmet_HMR_6756 [cytosol] => 3,4-dihydroxyphenylethyleneglycol [cytosol] + NAD+ [cytosol]. (No1), encoded by ADHFE1.
- 3.12813e-05 prot_P28332 [extracellular] + pmet_HMR_6756 [cytosol] => 3,4-dihydroxyphenylethyleneglycol [cytosol] + NAD+ [cytosol]. (No2), encoded by ADH6.
- 3.12813e-05 prot_P07327 [extracellular] + pmet_HMR_6756 [cytosol] => 3,4-dihydroxyphenylethyleneglycol [cytosol] + NAD+ [cytosol]. (No3), encoded by ADH1A.
- 3.12813e-05 prot_P40394 [extracellular] + pmet_HMR_6756 [cytosol] => 3,4-dihydroxyphenylethyleneglycol [cytosol] + NAD+ [cytosol]. (No4), encoded by ADH7.
- 3.12813e-05 prot_P00325 [extracellular] + pmet_HMR_6756 [cytosol] => 3,4-dihydroxyphenylethyleneglycol [cytosol] + NAD+ [cytosol]. (No5), encoded by ADH1B.
- 5.44662e-07 prot_P11766 [extracellular] + pmet_HMR_6756 [cytosol] => 3,4-dihydroxyphenylethyleneglycol [cytosol] + NAD+ [cytosol]. (No6), encoded by ADH5.
- 3.12813e-05 prot_P00326 [extracellular] + pmet_HMR_6756 [cytosol] => 3,4-dihydroxyphenylethyleneglycol [cytosol] + NAD+ [cytosol]. (No7), encoded by ADH1C.
- 6.94444e-05 prot_P19801 [extracellular] + pmet_HMR_6758 [cytosol] => 3,4-dihydroxyphenylacetaldehyde [cytosol] + H2O2 [cytosol] + NH3 [cytosol]. (No1), encoded by AOC1.
- 0.00111557 prot_P27338 [extracellular] + pmet_HMR_6758 [cytosol] => 3,4-dihydroxyphenylacetaldehyde [cytosol] + H2O2 [cytosol] + NH3 [cytosol]. (No2), encoded by MAOB.
- 0.000514403 prot_Q16853 [extracellular] + pmet_HMR_6758 [cytosol] => 3,4-dihydroxyphenylacetaldehyde [cytosol] + H2O2 [cytosol] + NH3 [cytosol]. (No3), encoded by AOC3.
- 0.000514403 prot_O75106 [extracellular] + pmet_HMR_6758 [cytosol] => 3,4-dihydroxyphenylacetaldehyde [cytosol] + H2O2 [cytosol] + NH3 [cytosol]. (No4), encoded by AOC2.
- 0.00111557 prot_P21397 [extracellular] + pmet_HMR_6758 [cytosol] => 3,4-dihydroxyphenylacetaldehyde [cytosol] + H2O2 [cytosol] + NH3 [cytosol]. (No5), encoded by MAOA.
- 6.13196e-06 prot_P43353 [extracellular] + pmet_HMR_6760 [cytosol] => 3,4-dihydroxyphenylacetate [cytosol] + H+ [cytosol] + NADH [cytosol]. (No1), encoded by ALDH3B1.
- 6.13196e-06 prot_P30838 [extracellular] + pmet_HMR_6760 [cytosol] => 3,4-dihydroxyphenylacetate [cytosol] + H+ [cytosol] + NADH [cytosol]. (No2), encoded by ALDH3A1.
- 6.13196e-06 prot_P48448 [extracellular] + pmet_HMR_6760 [cytosol] => 3,4-dihydroxyphenylacetate [cytosol] + H+ [cytosol] + NADH [cytosol]. (No3), encoded by ALDH3B2.
- 6.13196e-06 prot_P47895 [extracellular] + pmet_HMR_6760 [cytosol] => 3,4-dihydroxyphenylacetate [cytosol] + H+ [cytosol] + NADH [cytosol]. (No4), encoded by ALDH1A3.
- 7.15922e-06 prot_P43353 [extracellular] + pmet_HMR_6761 [cytosol] => 3,4-dihydroxyphenylacetate [cytosol] + H+ [cytosol] + NADPH [cytosol]. (No1), encoded by ALDH3B1.
- 7.15922e-06 prot_P30838 [extracellular] + pmet_HMR_6761 [cytosol] => 3,4-dihydroxyphenylacetate [cytosol] + H+ [cytosol] + NADPH [cytosol]. (No2), encoded by ALDH3A1.
- 7.15922e-06 prot_P48448 [extracellular] + pmet_HMR_6761 [cytosol] => 3,4-dihydroxyphenylacetate [cytosol] + H+ [cytosol] + NADPH [cytosol]. (No3), encoded by ALDH3B2.
- 7.15922e-06 prot_P47895 [extracellular] + pmet_HMR_6761 [cytosol] => 3,4-dihydroxyphenylacetate [cytosol] + H+ [cytosol] + NADPH [cytosol]. (No4), encoded by ALDH1A3.
- 0.000280584 prot_P21964 [extracellular] + pmet_HMR_6762 [cytosol] => homovanillate [cytosol] + SAH [cytosol]. (No1), encoded by COMT.
- 0.000280584 prot_Q8WZ04 [extracellular] + pmet_HMR_6762 [cytosol] => homovanillate [cytosol] + SAH [cytosol]. (No2), encoded by LRRC51.
- 0.00146199 prot_P21964 [extracellular] + pmet_HMR_6763 [cytosol] => 3-methoxytyramine [cytosol] + SAH [cytosol]. (No1), encoded by COMT.
- 0.00146199 prot_Q8WZ04 [extracellular] + pmet_HMR_6763 [cytosol] => 3-methoxytyramine [cytosol] + SAH [cytosol]. (No2), encoded by LRRC51.
- 5.14403e-05 prot_P27338 [extracellular] + pmet_HMR_6764 [cytosol] => 3-methoxy-4-hydroxyphenylacetaldehyde [cytosol] + H2O2 [cytosol] + NH3 [cytosol]. (No1), encoded by MAOB.
- 5.14403e-05 prot_P21397 [extracellular] + pmet_HMR_6764 [cytosol] => 3-methoxy-4-hydroxyphenylacetaldehyde [cytosol] + H2O2 [cytosol] + NH3 [cytosol]. (No2), encoded by MAOA.
- 6.13196e-06 prot_P43353 [extracellular] + pmet_HMR_6766 [cytosol] => H+ [cytosol] + homovanillate [cytosol] + NADH [cytosol]. (No1), encoded by ALDH3B1.
- 6.13196e-06 prot_P30838 [extracellular] + pmet_HMR_6766 [cytosol] => H+ [cytosol] + homovanillate [cytosol] + NADH [cytosol]. (No2), encoded by ALDH3A1.
- 6.13196e-06 prot_P48448 [extracellular] + pmet_HMR_6766 [cytosol] => H+ [cytosol] + homovanillate [cytosol] + NADH [cytosol]. (No3), encoded by ALDH3B2.
- 6.13196e-06 prot_P47895 [extracellular] + pmet_HMR_6766 [cytosol] => H+ [cytosol] + homovanillate [cytosol] + NADH [cytosol]. (No4), encoded by ALDH1A3.
- 7.15922e-06 prot_P43353 [extracellular] + pmet_HMR_6767 [cytosol] => H+ [cytosol] + homovanillate [cytosol] + NADPH [cytosol]. (No1), encoded by ALDH3B1.
- 7.15922e-06 prot_P30838 [extracellular] + pmet_HMR_6767 [cytosol] => H+ [cytosol] + homovanillate [cytosol] + NADPH [cytosol]. (No2), encoded by ALDH3A1.
- 7.15922e-06 prot_P48448 [extracellular] + pmet_HMR_6767 [cytosol] => H+ [cytosol] + homovanillate [cytosol] + NADPH [cytosol]. (No3), encoded by ALDH3B2.
- 7.15922e-06 prot_P47895 [extracellular] + pmet_HMR_6767 [cytosol] => H+ [cytosol] + homovanillate [cytosol] + NADPH [cytosol]. (No4), encoded by ALDH1A3.
- 8.62664e-07 prot_P17174 [extracellular] + pmet_HMR_6768 [cytosol] => 4-hydroxyphenylpyruvate [cytosol] + glutamate [cytosol]. (No1), encoded by GOT1.
- 6.31313e-07 prot_P00505 [extracellular] + pmet_HMR_6768 [cytosol] => 4-hydroxyphenylpyruvate [cytosol] + glutamate [cytosol]. (No2), encoded by GOT2.
- 3.34672e-06 prot_P17735 [extracellular] + pmet_HMR_6768 [cytosol] => 4-hydroxyphenylpyruvate [cytosol] + glutamate [cytosol]. (No3), encoded by TAT.
- 0.000280584 prot_P21964 [extracellular] + pmet_HMR_6788 [cytosol] => N-methyltyramine [cytosol] + SAH [cytosol]. (No1), encoded by COMT.
- 0.000280584 prot_Q8WZ04 [extracellular] + pmet_HMR_6788 [cytosol] => N-methyltyramine [cytosol] + SAH [cytosol]. (No2), encoded by LRRC51.
- pmet_HMR_6788 [cytosol] + 7.56888e-05 prot_O95050 [extracellular] => N-methyltyramine [cytosol] + SAH [cytosol]. (No3), encoded by INMT.
- 6.94444e-05 prot_P19801 [extracellular] + pmet_HMR_6789 [cytosol] => 4-hydroxyphenylacetaldehyde [cytosol] + H2O2 [cytosol] + NH3 [cytosol]. (No1), encoded by AOC1.
- 5.24109e-05 prot_P27338 [extracellular] + pmet_HMR_6789 [cytosol] => 4-hydroxyphenylacetaldehyde [cytosol] + H2O2 [cytosol] + NH3 [cytosol]. (No2), encoded by MAOB.
- 2.52525e-06 prot_Q16853 [extracellular] + pmet_HMR_6789 [cytosol] => 4-hydroxyphenylacetaldehyde [cytosol] + H2O2 [cytosol] + NH3 [cytosol]. (No3), encoded by AOC3.
- 2.52525e-06 prot_O75106 [extracellular] + pmet_HMR_6789 [cytosol] => 4-hydroxyphenylacetaldehyde [cytosol] + H2O2 [cytosol] + NH3 [cytosol]. (No4), encoded by AOC2.
- 5.24109e-05 prot_P21397 [extracellular] + pmet_HMR_6789 [cytosol] => 4-hydroxyphenylacetaldehyde [cytosol] + H2O2 [cytosol] + NH3 [cytosol]. (No5), encoded by MAOA.
- 6.13196e-06 prot_P43353 [extracellular] + pmet_HMR_6790 [cytosol] => 4-hydroxyphenylacetate [cytosol] + H+ [cytosol] + NADH [cytosol]. (No1), encoded by ALDH3B1.
- 6.13196e-06 prot_P30838 [extracellular] + pmet_HMR_6790 [cytosol] => 4-hydroxyphenylacetate [cytosol] + H+ [cytosol] + NADH [cytosol]. (No2), encoded by ALDH3A1.
- 6.13196e-06 prot_P48448 [extracellular] + pmet_HMR_6790 [cytosol] => 4-hydroxyphenylacetate [cytosol] + H+ [cytosol] + NADH [cytosol]. (No3), encoded by ALDH3B2.
- 6.13196e-06 prot_P47895 [extracellular] + pmet_HMR_6790 [cytosol] => 4-hydroxyphenylacetate [cytosol] + H+ [cytosol] + NADH [cytosol]. (No4), encoded by ALDH1A3.
- 7.15922e-06 prot_P43353 [extracellular] + pmet_HMR_6791 [cytosol] => 4-hydroxyphenylacetate [cytosol] + H+ [cytosol] + NADPH [cytosol]. (No1), encoded by ALDH3B1.
- 7.15922e-06 prot_P30838 [extracellular] + pmet_HMR_6791 [cytosol] => 4-hydroxyphenylacetate [cytosol] + H+ [cytosol] + NADPH [cytosol]. (No2), encoded by ALDH3A1.
- 7.15922e-06 prot_P48448 [extracellular] + pmet_HMR_6791 [cytosol] => 4-hydroxyphenylacetate [cytosol] + H+ [cytosol] + NADPH [cytosol]. (No3), encoded by ALDH3B2.
- 7.15922e-06 prot_P47895 [extracellular] + pmet_HMR_6791 [cytosol] => 4-hydroxyphenylacetate [cytosol] + H+ [cytosol] + NADPH [cytosol]. (No4), encoded by ALDH1A3.
- pmet_HMR_6798 [cytosol] + 1.93992e-07 prot_Q6UWM9 [extracellular] => triiodothyronine [cytosol] + UDP-glucuronate [cytosol]. (No1), encoded by UGT2A3.
- pmet_HMR_6798 [cytosol] + 1.93992e-07 prot_Q9BY64 [extracellular] => triiodothyronine [cytosol] + UDP-glucuronate [cytosol]. (No2), encoded by UGT2B28.
- pmet_HMR_6798 [cytosol] + 1.93992e-07 prot_Q6NUS8 [extracellular] => triiodothyronine [cytosol] + UDP-glucuronate [cytosol]. (No3), encoded by UGT3A1.
- pmet_HMR_6798 [cytosol] + 1.93992e-07 prot_Q3SY77 [extracellular] => triiodothyronine [cytosol] + UDP-glucuronate [cytosol]. (No4), encoded by UGT3A2.
- pmet_HMR_6798 [cytosol] + 1.93992e-07 prot_P16662 [extracellular] => triiodothyronine [cytosol] + UDP-glucuronate [cytosol]. (No5), encoded by UGT2B7.
- pmet_HMR_6798 [cytosol] + 1.93992e-07 prot_P54855 [extracellular] => triiodothyronine [cytosol] + UDP-glucuronate [cytosol]. (No6), encoded by UGT2B15.
- pmet_HMR_6798 [cytosol] + 1.93992e-07 prot_O75795 [extracellular] => triiodothyronine [cytosol] + UDP-glucuronate [cytosol]. (No7), encoded by UGT2B17.
- pmet_HMR_6798 [cytosol] + 1.93992e-07 prot_O75310 [extracellular] => triiodothyronine [cytosol] + UDP-glucuronate [cytosol]. (No8), encoded by UGT2B11.
- 1.93992e-07 prot_Q6UWM9 [extracellular] + pmet_HMR_6800 [cytosol] => thyroxine [cytosol] + UDP-glucuronate [cytosol]. (No1), encoded by UGT2A3.
- 1.93992e-07 prot_Q9BY64 [extracellular] + pmet_HMR_6800 [cytosol] => thyroxine [cytosol] + UDP-glucuronate [cytosol]. (No2), encoded by UGT2B28.
- 1.93992e-07 prot_Q6NUS8 [extracellular] + pmet_HMR_6800 [cytosol] => thyroxine [cytosol] + UDP-glucuronate [cytosol]. (No3), encoded by UGT3A1.
- 1.93992e-07 prot_Q3SY77 [extracellular] + pmet_HMR_6800 [cytosol] => thyroxine [cytosol] + UDP-glucuronate [cytosol]. (No4), encoded by UGT3A2.
- 1.93992e-07 prot_P16662 [extracellular] + pmet_HMR_6800 [cytosol] => thyroxine [cytosol] + UDP-glucuronate [cytosol]. (No5), encoded by UGT2B7.
- 1.93992e-07 prot_P54855 [extracellular] + pmet_HMR_6800 [cytosol] => thyroxine [cytosol] + UDP-glucuronate [cytosol]. (No6), encoded by UGT2B15.
- 1.93992e-07 prot_O75795 [extracellular] + pmet_HMR_6800 [cytosol] => thyroxine [cytosol] + UDP-glucuronate [cytosol]. (No7), encoded by UGT2B17.
- 1.93992e-07 prot_O75310 [extracellular] + pmet_HMR_6800 [cytosol] => thyroxine [cytosol] + UDP-glucuronate [cytosol]. (No8), encoded by UGT2B11.
- 1.93992e-07 prot_Q6UWM9 [extracellular] + pmet_HMR_6801 [endoplasmic reticulum] => 3,5,3,5-tetraiodo-L-thyronine-beta-D-glucuronoside [endoplasmic reticulum] + UDP [endoplasmic reticulum]. (No1), encoded by UGT2A3.
- 1.93992e-07 prot_Q9BY64 [extracellular] + pmet_HMR_6801 [endoplasmic reticulum] => 3,5,3,5-tetraiodo-L-thyronine-beta-D-glucuronoside [endoplasmic reticulum] + UDP [endoplasmic reticulum]. (No2), encoded by UGT2B28.
- 1.93992e-07 prot_Q6NUS8 [extracellular] + pmet_HMR_6801 [endoplasmic reticulum] => 3,5,3,5-tetraiodo-L-thyronine-beta-D-glucuronoside [endoplasmic reticulum] + UDP [endoplasmic reticulum]. (No3), encoded by UGT3A1.
- 1.93992e-07 prot_Q3SY77 [extracellular] + pmet_HMR_6801 [endoplasmic reticulum] => 3,5,3,5-tetraiodo-L-thyronine-beta-D-glucuronoside [endoplasmic reticulum] + UDP [endoplasmic reticulum]. (No4), encoded by UGT3A2.
- 1.93992e-07 prot_P16662 [extracellular] + pmet_HMR_6801 [endoplasmic reticulum] => 3,5,3,5-tetraiodo-L-thyronine-beta-D-glucuronoside [endoplasmic reticulum] + UDP [endoplasmic reticulum]. (No5), encoded by UGT2B7.
- 1.93992e-07 prot_P54855 [extracellular] + pmet_HMR_6801 [endoplasmic reticulum] => 3,5,3,5-tetraiodo-L-thyronine-beta-D-glucuronoside [endoplasmic reticulum] + UDP [endoplasmic reticulum]. (No6), encoded by UGT2B15.
- 1.93992e-07 prot_O75795 [extracellular] + pmet_HMR_6801 [endoplasmic reticulum] => 3,5,3,5-tetraiodo-L-thyronine-beta-D-glucuronoside [endoplasmic reticulum] + UDP [endoplasmic reticulum]. (No7), encoded by UGT2B17.
- 1.93992e-07 prot_O75310 [extracellular] + pmet_HMR_6801 [endoplasmic reticulum] => 3,5,3,5-tetraiodo-L-thyronine-beta-D-glucuronoside [endoplasmic reticulum] + UDP [endoplasmic reticulum]. (No8), encoded by UGT2B11.
- 2.90259e-07 prot_P30041 [extracellular] + pmet_HMR_6808 [cytosol] => dopamine-O-quinone [cytosol] + 2 H2O [cytosol]. (No1), encoded by PRDX6.
- 4.53145e-05 prot_P11678 [extracellular] + pmet_HMR_6808 [cytosol] => dopamine-O-quinone [cytosol] + 2 H2O [cytosol]. (No2), encoded by EPX.
- 4.53145e-05 prot_Q92626 [extracellular] + pmet_HMR_6808 [cytosol] => dopamine-O-quinone [cytosol] + 2 H2O [cytosol]. (No3), encoded by PXDN.
- 4.53145e-05 prot_P22079 [extracellular] + pmet_HMR_6808 [cytosol] => dopamine-O-quinone [cytosol] + 2 H2O [cytosol]. (No4), encoded by LPO.
- pmet_HMR_6811 [cytosol] + 2.89352e-08 prot_P10620 [extracellular] => dopamine-O-quinone [cytosol] + GSH [cytosol]. (No1), encoded by MGST1.
- pmet_HMR_6811 [cytosol] + 2.89352e-08 prot_Q9H4Y5 [extracellular] => dopamine-O-quinone [cytosol] + GSH [cytosol]. (No2), encoded by GSTO2.
- pmet_HMR_6811 [cytosol] + 2.89352e-08 prot_P09211 [extracellular] => dopamine-O-quinone [cytosol] + GSH [cytosol]. (No3), encoded by GSTP1.
- pmet_HMR_6811 [cytosol] + 2.89352e-08 prot_Q99735 [extracellular] => dopamine-O-quinone [cytosol] + GSH [cytosol]. (No4), encoded by MGST2.
- 2.89352e-08 prot_O43708 [extracellular] + pmet_HMR_6811 [cytosol] => dopamine-O-quinone [cytosol] + GSH [cytosol]. (No5), encoded by GSTZ1.
- pmet_HMR_6811 [cytosol] + 2.89352e-08 prot_P0CG30 [extracellular] => dopamine-O-quinone [cytosol] + GSH [cytosol]. (No6), encoded by GSTT2B.
- pmet_HMR_6811 [cytosol] + 2.89352e-08 prot_P09488 [extracellular] => dopamine-O-quinone [cytosol] + GSH [cytosol]. (No7), encoded by GSTM1.
- pmet_HMR_6811 [cytosol] + 2.89352e-08 prot_P46439 [extracellular] => dopamine-O-quinone [cytosol] + GSH [cytosol]. (No8), encoded by GSTM5.
- pmet_HMR_6811 [cytosol] + 2.89352e-08 prot_P21266 [extracellular] => dopamine-O-quinone [cytosol] + GSH [cytosol]. (No9), encoded by GSTM3.
- pmet_HMR_6811 [cytosol] + 2.89352e-08 prot_O14880 [extracellular] => dopamine-O-quinone [cytosol] + GSH [cytosol]. (No10), encoded by MGST3.
- pmet_HMR_6811 [cytosol] + 2.89352e-08 prot_P78417 [extracellular] => dopamine-O-quinone [cytosol] + GSH [cytosol]. (No11), encoded by GSTO1.
- pmet_HMR_6811 [cytosol] + 2.89352e-08 prot_O60760 [extracellular] => dopamine-O-quinone [cytosol] + GSH [cytosol]. (No12), encoded by HPGDS.
- pmet_HMR_6811 [cytosol] + 2.89352e-08 prot_Q03013 [extracellular] => dopamine-O-quinone [cytosol] + GSH [cytosol]. (No13), encoded by GSTM4.
- pmet_HMR_6811 [cytosol] + 2.89352e-08 prot_O15217 [extracellular] => dopamine-O-quinone [cytosol] + GSH [cytosol]. (No14), encoded by GSTA4.
- pmet_HMR_6811 [cytosol] + 2.89352e-08 prot_Q16772 [extracellular] => dopamine-O-quinone [cytosol] + GSH [cytosol]. (No15), encoded by GSTA3.
- pmet_HMR_6811 [cytosol] + 2.89352e-08 prot_Q7RTV2 [extracellular] => dopamine-O-quinone [cytosol] + GSH [cytosol]. (No16), encoded by GSTA5.
- pmet_HMR_6811 [cytosol] + 2.89352e-08 prot_Q9Y2Q3 [extracellular] => dopamine-O-quinone [cytosol] + GSH [cytosol]. (No17), encoded by GSTK1.
- pmet_HMR_6811 [cytosol] + 2.89352e-08 prot_P28161 [extracellular] => dopamine-O-quinone [cytosol] + GSH [cytosol]. (No18), encoded by GSTM2.
- pmet_HMR_6811 [cytosol] + 2.89352e-08 prot_P08263 [extracellular] => dopamine-O-quinone [cytosol] + GSH [cytosol]. (No19), encoded by GSTA1.
- pmet_HMR_6811 [cytosol] + 2.89352e-08 prot_P09210 [extracellular] => dopamine-O-quinone [cytosol] + GSH [cytosol]. (No20), encoded by GSTA2.
- pmet_HMR_6813 [cytosol] + 8.68056e-07 prot_P05164 [extracellular] => dopamine-O-quinone [cytosol] + H2O2 [cytosol]. (No1), encoded by MPO.
- 8.02826e-06 prot_P07202 [extracellular] + pmet_HMR_6813 [cytosol] => dopamine-O-quinone [cytosol] + H2O2 [cytosol]. (No2), encoded by TPO.
- 1.32749e-08 prot_P30041 [extracellular] + pmet_HMR_6813 [cytosol] => dopamine-O-quinone [cytosol] + H2O2 [cytosol]. (No3), encoded by PRDX6.
- 2.04248e-05 prot_P11678 [extracellular] + pmet_HMR_6813 [cytosol] => dopamine-O-quinone [cytosol] + H2O2 [cytosol]. (No4), encoded by EPX.
- 2.04248e-05 prot_P22079 [extracellular] + pmet_HMR_6813 [cytosol] => dopamine-O-quinone [cytosol] + H2O2 [cytosol]. (No5), encoded by LPO.
- 2.89352e-08 prot_P10620 [extracellular] + pmet_HMR_6815 [cytosol] => dopaminochrome [cytosol] + GSH [cytosol]. (No1), encoded by MGST1.
- 2.89352e-08 prot_Q9H4Y5 [extracellular] + pmet_HMR_6815 [cytosol] => dopaminochrome [cytosol] + GSH [cytosol]. (No2), encoded by GSTO2.
- 2.89352e-08 prot_P09211 [extracellular] + pmet_HMR_6815 [cytosol] => dopaminochrome [cytosol] + GSH [cytosol]. (No3), encoded by GSTP1.
- 2.89352e-08 prot_Q99735 [extracellular] + pmet_HMR_6815 [cytosol] => dopaminochrome [cytosol] + GSH [cytosol]. (No4), encoded by MGST2.
- 2.89352e-08 prot_O43708 [extracellular] + pmet_HMR_6815 [cytosol] => dopaminochrome [cytosol] + GSH [cytosol]. (No5), encoded by GSTZ1.
- 2.89352e-08 prot_P0CG30 [extracellular] + pmet_HMR_6815 [cytosol] => dopaminochrome [cytosol] + GSH [cytosol]. (No6), encoded by GSTT2B.
- 2.89352e-08 prot_P09488 [extracellular] + pmet_HMR_6815 [cytosol] => dopaminochrome [cytosol] + GSH [cytosol]. (No7), encoded by GSTM1.
- 2.89352e-08 prot_P46439 [extracellular] + pmet_HMR_6815 [cytosol] => dopaminochrome [cytosol] + GSH [cytosol]. (No8), encoded by GSTM5.
- 2.89352e-08 prot_P21266 [extracellular] + pmet_HMR_6815 [cytosol] => dopaminochrome [cytosol] + GSH [cytosol]. (No9), encoded by GSTM3.
- 2.89352e-08 prot_O14880 [extracellular] + pmet_HMR_6815 [cytosol] => dopaminochrome [cytosol] + GSH [cytosol]. (No10), encoded by MGST3.
- 2.89352e-08 prot_P78417 [extracellular] + pmet_HMR_6815 [cytosol] => dopaminochrome [cytosol] + GSH [cytosol]. (No11), encoded by GSTO1.
- 2.89352e-08 prot_O60760 [extracellular] + pmet_HMR_6815 [cytosol] => dopaminochrome [cytosol] + GSH [cytosol]. (No12), encoded by HPGDS.
- 2.89352e-08 prot_Q03013 [extracellular] + pmet_HMR_6815 [cytosol] => dopaminochrome [cytosol] + GSH [cytosol]. (No13), encoded by GSTM4.
- 2.89352e-08 prot_O15217 [extracellular] + pmet_HMR_6815 [cytosol] => dopaminochrome [cytosol] + GSH [cytosol]. (No14), encoded by GSTA4.
- 2.89352e-08 prot_Q16772 [extracellular] + pmet_HMR_6815 [cytosol] => dopaminochrome [cytosol] + GSH [cytosol]. (No15), encoded by GSTA3.
- 2.89352e-08 prot_Q7RTV2 [extracellular] + pmet_HMR_6815 [cytosol] => dopaminochrome [cytosol] + GSH [cytosol]. (No16), encoded by GSTA5.
- 2.89352e-08 prot_Q9Y2Q3 [extracellular] + pmet_HMR_6815 [cytosol] => dopaminochrome [cytosol] + GSH [cytosol]. (No17), encoded by GSTK1.
- 2.89352e-08 prot_P28161 [extracellular] + pmet_HMR_6815 [cytosol] => dopaminochrome [cytosol] + GSH [cytosol]. (No18), encoded by GSTM2.
- 2.89352e-08 prot_P08263 [extracellular] + pmet_HMR_6815 [cytosol] => dopaminochrome [cytosol] + GSH [cytosol]. (No19), encoded by GSTA1.
- 2.89352e-08 prot_P09210 [extracellular] + pmet_HMR_6815 [cytosol] => dopaminochrome [cytosol] + GSH [cytosol]. (No20), encoded by GSTA2.
- pmet_HMR_6826 [cytosol] + 427.35 prot_P55073 [extracellular] => NADPH [cytosol] + triiodothyronine [cytosol]. (No1), encoded by DIO3.
- pmet_HMR_6826 [cytosol] + 2.68817 prot_Q92813 [extracellular] => NADPH [cytosol] + triiodothyronine [cytosol]. (No2), encoded by DIO2.
- pmet_HMR_6826 [cytosol] + 2.68817 prot_P49895 [extracellular] => NADPH [cytosol] + triiodothyronine [cytosol]. (No3), encoded by DIO1.
- 427.35 prot_P55073 [extracellular] + pmet_HMR_6827 [endoplasmic reticulum] => NADPH [endoplasmic reticulum] + triiodothyronine [endoplasmic reticulum]. (No1), encoded by DIO3.
- 2.68817 prot_Q92813 [extracellular] + pmet_HMR_6827 [endoplasmic reticulum] => NADPH [endoplasmic reticulum] + triiodothyronine [endoplasmic reticulum]. (No2), encoded by DIO2.
- 2.68817 prot_P49895 [extracellular] + pmet_HMR_6827 [endoplasmic reticulum] => NADPH [endoplasmic reticulum] + triiodothyronine [endoplasmic reticulum]. (No3), encoded by DIO1.
- pmet_HMR_6829 [cytosol] + 8.81135e-05 prot_P52848 [extracellular] => 3,3-diiodo-L-thyronine-4-O-sulfate [cytosol] + PAP [cytosol]. (No1), encoded by NDST1.
- pmet_HMR_6829 [cytosol] + 0.000534188 prot_Q9Y2C2 [extracellular] => 3,3-diiodo-L-thyronine-4-O-sulfate [cytosol] + PAP [cytosol]. (No2), encoded by UST.
- pmet_HMR_6829 [cytosol] + 0.000534188 prot_O43529 [extracellular] => 3,3-diiodo-L-thyronine-4-O-sulfate [cytosol] + PAP [cytosol]. (No3), encoded by CHST10.
- pmet_HMR_6829 [cytosol] + 0.000534188 prot_Q9H2A9 [extracellular] => 3,3-diiodo-L-thyronine-4-O-sulfate [cytosol] + PAP [cytosol]. (No4), encoded by CHST8.
- pmet_HMR_6829 [cytosol] + 0.000534188 prot_Q9BR01 [extracellular] => 3,3-diiodo-L-thyronine-4-O-sulfate [cytosol] + PAP [cytosol]. (No5), encoded by SULT4A1.
- pmet_HMR_6829 [cytosol] + 0.000534188 prot_Q9GZS9 [extracellular] => 3,3-diiodo-L-thyronine-4-O-sulfate [cytosol] + PAP [cytosol]. (No6), encoded by CHST5.
- pmet_HMR_6829 [cytosol] + 0.000534188 prot_O60243 [extracellular] => 3,3-diiodo-L-thyronine-4-O-sulfate [cytosol] + PAP [cytosol]. (No7), encoded by HS6ST1.
- pmet_HMR_6829 [cytosol] + 0.000534188 prot_Q8NCG5 [extracellular] => 3,3-diiodo-L-thyronine-4-O-sulfate [cytosol] + PAP [cytosol]. (No8), encoded by CHST4.
- pmet_HMR_6829 [cytosol] + 1.07687 prot_Q9NS84 [extracellular] => 3,3-diiodo-L-thyronine-4-O-sulfate [cytosol] + PAP [cytosol]. (No9), encoded by CHST7.
- pmet_HMR_6829 [cytosol] + 0.000534188 prot_Q7LGA3 [extracellular] => 3,3-diiodo-L-thyronine-4-O-sulfate [cytosol] + PAP [cytosol]. (No10), encoded by HS2ST1.
- pmet_HMR_6829 [cytosol] + 0.000534188 prot_Q7L1S5 [extracellular] => 3,3-diiodo-L-thyronine-4-O-sulfate [cytosol] + PAP [cytosol]. (No11), encoded by CHST9.
- pmet_HMR_6829 [cytosol] + 0.000534188 prot_Q9H3Q3 [extracellular] => 3,3-diiodo-L-thyronine-4-O-sulfate [cytosol] + PAP [cytosol]. (No12), encoded by GAL3ST2.
- pmet_HMR_6829 [cytosol] + 8.81135e-05 prot_O95803 [extracellular] => 3,3-diiodo-L-thyronine-4-O-sulfate [cytosol] + PAP [cytosol]. (No13), encoded by NDST3.
- pmet_HMR_6829 [cytosol] + 8.81135e-05 prot_P52849 [extracellular] => 3,3-diiodo-L-thyronine-4-O-sulfate [cytosol] + PAP [cytosol]. (No14), encoded by NDST2.
- pmet_HMR_6829 [cytosol] + 0.000534188 prot_Q96MM7 [extracellular] => 3,3-diiodo-L-thyronine-4-O-sulfate [cytosol] + PAP [cytosol]. (No15), encoded by HS6ST2.
- pmet_HMR_6829 [cytosol] + 0.000534188 prot_O43704 [extracellular] => 3,3-diiodo-L-thyronine-4-O-sulfate [cytosol] + PAP [cytosol]. (No16), encoded by SULT1B1.
- pmet_HMR_6829 [cytosol] + 0.000534188 prot_Q9Y4C5 [extracellular] => 3,3-diiodo-L-thyronine-4-O-sulfate [cytosol] + PAP [cytosol]. (No17), encoded by CHST2.
- pmet_HMR_6829 [cytosol] + 0.000534188 prot_Q96A11 [extracellular] => 3,3-diiodo-L-thyronine-4-O-sulfate [cytosol] + PAP [cytosol]. (No18), encoded by GAL3ST3.
- pmet_HMR_6829 [cytosol] + 0.000534188 prot_Q9GZX3 [extracellular] => 3,3-diiodo-L-thyronine-4-O-sulfate [cytosol] + PAP [cytosol]. (No19), encoded by CHST6.
- pmet_HMR_6829 [cytosol] + 0.000534188 prot_Q96RP7 [extracellular] => 3,3-diiodo-L-thyronine-4-O-sulfate [cytosol] + PAP [cytosol]. (No20), encoded by GAL3ST4.
- pmet_HMR_6829 [cytosol] + 0.000534188 prot_O75897 [extracellular] => 3,3-diiodo-L-thyronine-4-O-sulfate [cytosol] + PAP [cytosol]. (No21), encoded by SULT1C4.
- pmet_HMR_6829 [cytosol] + 0.000534188 prot_O00338 [extracellular] => 3,3-diiodo-L-thyronine-4-O-sulfate [cytosol] + PAP [cytosol]. (No22), encoded by SULT1C2.
- 2.68817 prot_Q92813 [extracellular] + pmet_HMR_6834 [cytosol] => NADPH [cytosol] + reverse triiodthyronine [cytosol]. (No1), encoded by DIO2.
- 2.68817 prot_P49895 [extracellular] + pmet_HMR_6834 [cytosol] => NADPH [cytosol] + reverse triiodthyronine [cytosol]. (No2), encoded by DIO1.
- 2.68817 prot_Q92813 [extracellular] + pmet_HMR_6835 [endoplasmic reticulum] => NADPH [endoplasmic reticulum] + reverse triiodthyronine [endoplasmic reticulum]. (No1), encoded by DIO2.
- 2.68817 prot_P49895 [extracellular] + pmet_HMR_6835 [endoplasmic reticulum] => NADPH [endoplasmic reticulum] + reverse triiodthyronine [endoplasmic reticulum]. (No2), encoded by DIO1.